AGORA2 Escherichia coli KTE104: genome-scale metabolic model of Escherichia coli KTE104 (version 2.01)
AGORA2 reconstructs the metabolism of human-associated microbes: drafts from KBase/ModelSEED refined with the DEMETER pipeline (Heinken et al. 2023, PMID 36658342).

The model has 3566 reactions, 3106 metabolites and 1447 genes. Metabolites by compartment: cytosol 2002, extracellular space 552, periplasm 552.

Subsystems (reactions, genes):
- Transport, periplasmatic: 1138, 0
- Exchange/demand reaction: 573, 111
- Glycerophospholipid metabolism: 204, 80
- Drug metabolism: 182, 4
- Fatty acid synthesis: 133, 16
- Nucleotide interconversion: 86, 77
- Arginine and proline metabolism: 45, 72
- Reactions with no subsystem: 41, 19
- Cell wall biosynthesis: 40, 42
- Glycolysis/gluconeogenesis: 38, 75
- Pyruvate metabolism: 34, 89
- Xenobiotics metabolism: 34, 46
- Valine, leucine, and isoleucine metabolism: 32, 40
- Pentose phosphate pathway: 31, 49
- Methionine and cysteine metabolism: 30, 42
- Lipopolysaccharide biosynthesis: 30, 34
- Pentose and glucuronate interconversions: 29, 53
- Folate metabolism: 29, 32
- Ubiquinone and other terpenoid-quinone biosynthesis: 28, 19
- Fructose and mannose metabolism: 28, 53
- Starch and sucrose metabolism: 27, 28
- Citric acid cycle: 26, 47
- Glycine, serine, alanine, and threonine metabolism: 23, 48
- Flavonoid, isoflavonoid, and polyphenol metabolism: 23, 21
- Pyrimidine synthesis: 23, 22
- Fatty acid oxidation: 22, 24
- Lysine metabolism: 21, 24
- Glyoxylate and dicarboxylate metabolism: 20, 40
- Vitamin B12 metabolism: 20, 13
- Aminosugar metabolism: 20, 35
- NAD metabolism: 20, 30
- Terpenoid backbone biosynthesis: 20, 18
- Phenylalanine metabolism: 20, 29
- Biotin metabolism: 19, 13
- Tryptophan metabolism: 18, 29
- Peptide metabolism: 18, 10
- Propanoate metabolism: 17, 34
- Purine catabolism: 17, 28
- Pyrimidine catabolism: 16, 23
- Miscellaneous: 16, 33
- Vitamin B2 metabolism: 16, 23
- Histidine metabolism: 16, 18
- Thiamine metabolism: 15, 22
- Galactose metabolism: 15, 24
- Vitamin B6 metabolism: 14, 23
- Sulfur metabolism: 14, 22
- CoA synthesis: 13, 11
- Purine synthesis: 13, 14
- Sphingolipid metabolism: 13, 7
- Glutathione metabolism: 12, 21
- Glutamate metabolism: 12, 19
- Alanine and aspartate metabolism: 12, 19
- Butanoate metabolism: 11, 14
- Inositol phosphate metabolism: 11, 10
- Tyrosine metabolism: 9, 26
- Heme synthesis: 9, 11
- Ascorbate and aldarate metabolism: 8, 15
- Beta-alanine metabolism: 8, 18
- Urea cycle: 8, 19
- N-glycan degradation: 8, 7
- Bile acid metabolism: 6, 2
- Nucleotide sugar metabolism: 6, 20
- Others: 6, 8
- Methane metabolism: 5, 6
- Cholesterol metabolism: 5, 6
- O-glycan degradation: 5, 2
- Unassigned: 5, 7
- Aminobenzoate degradation: 4, 6
- Plant polysaccharide degradation: 4, 2
- Nucleotide salvage pathway: 4, 6
- Phenylpropanoid biosynthesis: 4, 2
- Steroid metabolism: 4, 6
- Squalene and cholesterol synthesis: 4, 7
- Primary amine metabolism: 4, 7
- Geraniol degradation: 4, 9
- Nitrogen metabolism: 4, 4
- Vitamin A metabolism: 4, 18
- Zeatin biosynthesis: 3, 4
- Fluorobenzoate degradation: 3, 1
- Benzoate degradation: 3, 2
- Tetrahydrobiopterin metabolism: 3, 2
- Fatty acid biosynthesis: 3, 2
- Taurine and hypotaurine metabolism: 3, 8
- ROS detoxification: 3, 8
- Toluene degradation: 2, 3
- Atrazine degradation: 2, 2
- Oxidative phosphorylation: 2, 3
- Biosynthesis of siderophore group nonribosomal peptides: 2, 4
- Diterpenoid biosynthesis: 2, 1
- tRNA Charging: 2, 3
- Bile acid synthesis: 2, 16
- Histone phosphorylation: 2, 5
- Limonene and pinene degradation: 2, 3
- Naphthalene degradation: 2, 5
- CoA catabolism: 2, 3
- Isoquinoline alkaloid biosynthesis: 2, 2
- Selenoamino acid metabolism: 2, 5
- Carbon fixation pathways in prokaryotes: 1, 6
- Glycine, serine and threonine metabolism: 1, 1
- Ether lipid metabolism: 1, 1
- Transport, extracellular: 1, 0
- C5-branched dibasic acid metabolism: 1, 2
- Nicotine degradation: 1, 1
- Heparan sulfate degradation: 1, 1
- Glycosphingolipid metabolism: 1, 1
- Arachidonic acid metabolism: 1, 2
- D-Arginine and D-ornithine metabolism: 1, 2
- Cyanoamino acid metabolism: 1, 3
- Lipoate metabolism: 1, 2
- Carbon fixation in photosynthetic organisms: 1, 1